A KEGG organism pathway
Organism: Janthinobacterium sp. 1_2014MBL_MicDiv (Prokaryotes > Bacteria > Betaproteobacteria > Janthinobacterium) (part 1 of 2)
The steps and any description are KEGG's general ones. This genome's genes are matched to them by orthology.

[Reaction sequence 1]
1) L-Glutamate => L-Glutamyl-tRNA(Glu). tRNA(Glu) + L-Glutamate + ATP <=> L-Glutamyl-tRNA(Glu) + Diphosphate + AMP (R05578, EC 6.1.1.17). Catalysed by glutamyl-tRNA synthetase: YQ44_17405.
2) L-Glutamyl-tRNA(Glu) => (S)-4-Amino-5-oxopentanoate. L-Glutamyl-tRNA(Glu) + NADPH + H+ <=> (S)-4-Amino-5-oxopentanoate + tRNA(Glu) + NADP+ (R04109, EC 1.2.1.70). Catalysed by glutamyl-tRNA reductase: YQ44_26035.
3) (S)-4-Amino-5-oxopentanoate => 5-Aminolevulinate. 5-Aminolevulinate <=> (S)-4-Amino-5-oxopentanoate (R02272, EC 5.4.3.8). Catalysed by glutamate-1-semialdehyde 2,1-aminomutase: YQ44_02580, YQ44_03295.
4) 5-Aminolevulinate => Porphobilinogen. 2 5-Aminolevulinate <=> Porphobilinogen + 2 H2O (R00036, EC 4.2.1.24). Catalysed by porphobilinogen synthase: YQ44_11020.
5) Porphobilinogen => Hydroxymethylbilane. 4 Porphobilinogen + H2O <=> Hydroxymethylbilane + 4 Ammonia (R00084, EC 2.5.1.61). Catalysed by hydroxymethylbilane synthase: YQ44_18005.
6) Hydroxymethylbilane => Uroporphyrinogen III. Hydroxymethylbilane <=> Uroporphyrinogen III + H2O (R03165, EC 4.2.1.75). Catalysed by uroporphyrinogen-III synthase: YQ44_18000.
7) Uroporphyrinogen III => Coproporphyrinogen III. Uroporphyrinogen III <=> Coproporphyrinogen III + 4 CO2 (R03197, EC 4.1.1.37). Catalysed by uroporphyrinogen decarboxylase: YQ44_27525.
8) Coproporphyrinogen III => Protoporphyrinogen IX. Coproporphyrinogen III + Oxygen <=> Protoporphyrinogen IX + 2 CO2 + 2 H2O (R03220, EC 1.3.3.3). Catalysed by coproporphyrinogen III oxidase: YQ44_03505. Alternatively: Coproporphyrinogen III + 2 S-Adenosyl-L-methionine <=> Protoporphyrinogen IX + 2 CO2 + 2 L-Methionine + 2 5'-Deoxyadenosine (R06895, EC 1.3.98.3). Catalysed by oxygen-independent coproporphyrinogen III oxidase: YQ44_13265, YQ44_26885.
9) Protoporphyrinogen IX => Protoporphyrin. Protoporphyrinogen IX + 3 Acceptor <=> Protoporphyrin + 3 Reduced acceptor (R12605, EC 1.3.99.-). Catalysed by protoporphyrinogen IX oxidase: YQ44_00860.
10) Protoporphyrin => Heme. Protoporphyrin + Fe2+ <=> Heme + 2 H+ (R00310, EC 4.98.1.1). Catalysed by protoporphyrin/coproporphyrin ferrochelatase: YQ44_01130.

[Reaction sequence 2]
1) Cob(II)yrinate a,c diamide => Adenosyl cobyrinate a,c diamide. 2 ATP + 2 Cob(II)yrinate a,c diamide + [Reduced NADPH---hemoprotein reductase] <=> 2 Triphosphate + 2 Adenosyl cobyrinate a,c diamide + [Oxidized NADPH---hemoprotein reductase] (R12184, EC 2.5.1.17). Catalysed by cob(I)alamin adenosyltransferase: YQ44_22950; cob(I)alamin adenosyltransferase: YQ44_22370.
2) Adenosyl cobyrinate a,c diamide => Adenosyl cobyrinate hexaamide. Adenosyl cobyrinate a,c diamide + 4 L-Glutamine + 4 ATP + 4 H2O <=> Adenosyl cobyrinate hexaamide + 4 L-Glutamate + 4 Orthophosphate + 4 ADP (R05225, EC 6.3.5.10). Catalysed by adenosylcobyric acid synthase: YQ44_22395.
3) Adenosyl cobyrinate hexaamide => Adenosyl cobinamide. ATP + Adenosyl cobyrinate hexaamide + (R)-1-Aminopropan-2-ol <=> ADP + Orthophosphate + Adenosyl cobinamide (R07302, EC 6.3.1.10). Catalysed by cobalamin biosynthesis protein CobC: YQ44_22385; adenosylcobinamide-phosphate synthase: YQ44_20690, YQ44_22380.
4) Adenosyl cobinamide => Adenosyl cobinamide phosphate. Adenosyl cobinamide + ATP <=> Adenosyl cobinamide phosphate + ADP (R05221, EC 2.7.1.156). Catalysed by adenosylcobinamide kinase / adenosylcobinamide-phosphate guanylyltransferase: YQ44_22375. Alternatively: Adenosyl cobinamide + GTP <=> Adenosyl cobinamide phosphate + GDP (R06558, EC 2.7.1.156). Catalysed by adenosylcobinamide kinase / adenosylcobinamide-phosphate guanylyltransferase: YQ44_22375.
Alternative to steps 3-4: Adenosyl cobyrinate hexaamide => Adenosyl cobinamide phosphate. Adenosyl cobyrinate hexaamide + D-1-Aminopropan-2-ol O-phosphate + ATP <=> Adenosyl cobinamide phosphate + ADP + Orthophosphate (R06529, EC 6.3.1.10). Catalysed by cobalamin biosynthesis protein CobC: YQ44_22385; adenosylcobinamide-phosphate synthase: YQ44_20690, YQ44_22380.
5) Adenosyl cobinamide phosphate => Adenosine-GDP-cobinamide. Adenosyl cobinamide phosphate + GTP <=> Adenosine-GDP-cobinamide + Diphosphate (R05222, EC 2.7.7.62). Catalysed by adenosylcobinamide kinase / adenosylcobinamide-phosphate guanylyltransferase: YQ44_22375.
6) New starting compound: Dimethylbenzimidazole => N1-(5-Phospho-alpha-D-ribosyl)-5,6-dimethylbenzimidazole. Nicotinate D-ribonucleotide + Dimethylbenzimidazole <=> Nicotinate + N1-(5-Phospho-alpha-D-ribosyl)-5,6-dimethylbenzimidazole + H+ (R04148, EC 2.4.2.21). Catalysed by nicotinate-nucleotide--dimethylbenzimidazole phosphoribosyltransferase: YQ44_22340.
7) N1-(5-Phospho-alpha-D-ribosyl)-5,6-dimethylbenzimidazole => alpha-Ribazole. N1-(5-Phospho-alpha-D-ribosyl)-5,6-dimethylbenzimidazole + H2O <=> alpha-Ribazole + Orthophosphate (R04594, EC 3.1.3.73). Catalysed by alpha-ribazole phosphatase: YQ44_22350.
8) Adenosine-GDP-cobinamide + alpha-Ribazole => Cobamide coenzyme. Cobamide coenzyme + GMP <=> Adenosine-GDP-cobinamide + alpha-Ribazole (R05223, EC 2.7.8.26). Catalysed by adenosylcobinamide-GDP ribazoletransferase: YQ44_22345.

[Reaction sequence 3]
1) GTP => 2,5-Diamino-6-(5-phospho-D-ribosylamino)pyrimidin-4(3H)-one. GTP + 4 H2O <=> Formate + 2,5-Diamino-6-(5-phospho-D-ribosylamino)pyrimidin-4(3H)-one + 2 Orthophosphate (R00425, EC 3.5.4.25). Catalysed by GTP cyclohydrolase II: YQ44_07280; 3,4-dihydroxy 2-butanone 4-phosphate synthase / GTP cyclohydrolase II: YQ44_18885.
2) 2,5-Diamino-6-(5-phospho-D-ribosylamino)pyrimidin-4(3H)-one => 5-Amino-6-(5'-phosphoribosylamino)uracil. 2,5-Diamino-6-(5-phospho-D-ribosylamino)pyrimidin-4(3H)-one + H2O <=> 5-Amino-6-(5'-phosphoribosylamino)uracil + Ammonia (R03459, EC 3.5.4.26). Catalysed by diaminohydroxyphosphoribosylaminopyrimidine deaminase / 5-amino-6-(5-phosphoribosylamino)uracil reductase: YQ44_18905.
3) 5-Amino-6-(5'-phosphoribosylamino)uracil => 5-Amino-6-(5'-phospho-D-ribitylamino)uracil. 5-Amino-6-(5'-phospho-D-ribitylamino)uracil + NADP+ <=> 5-Amino-6-(5'-phosphoribosylamino)uracil + NADPH + H+ (R03458, EC 1.1.1.193). Catalysed by diaminohydroxyphosphoribosylaminopyrimidine deaminase / 5-amino-6-(5-phosphoribosylamino)uracil reductase: YQ44_18905.
4) 5-Amino-6-(5'-phospho-D-ribitylamino)uracil => 5-Amino-6-(1-D-ribitylamino)uracil. 5-Amino-6-(5'-phospho-D-ribitylamino)uracil + H2O <=> 5-Amino-6-(1-D-ribitylamino)uracil + Orthophosphate (R07280, EC 3.1.3.104). Catalysed by FMN hydrolase / 5-amino-6-(5-phospho-D-ribitylamino)uracil phosphatase: YQ44_00785.
5) New starting compound: D-Ribulose 5-phosphate => L-3,4-Dihydroxybutan-2-one 4-phosphate. D-Ribulose 5-phosphate <=> L-3,4-Dihydroxybutan-2-one 4-phosphate + Formate (R07281, EC 4.1.99.12). Catalysed by 3,4-dihydroxy 2-butanone 4-phosphate synthase: YQ44_07740; 3,4-dihydroxy 2-butanone 4-phosphate synthase / GTP cyclohydrolase II: YQ44_18885.
6) 5-Amino-6-(1-D-ribitylamino)uracil + L-3,4-Dihydroxybutan-2-one 4-phosphate => 6,7-Dimethyl-8-(D-ribityl)lumazine. 5-Amino-6-(1-D-ribitylamino)uracil + L-3,4-Dihydroxybutan-2-one 4-phosphate <=> 6,7-Dimethyl-8-(D-ribityl)lumazine + 2 H2O + Orthophosphate (R04457, EC 2.5.1.78). Catalysed by 6,7-dimethyl-8-ribityllumazine synthase: YQ44_11090, YQ44_18880.
7) 6,7-Dimethyl-8-(D-ribityl)lumazine => Riboflavin. 2 6,7-Dimethyl-8-(D-ribityl)lumazine <=> Riboflavin + 5-Amino-6-(1-D-ribitylamino)uracil (R00066, EC 2.5.1.9). Catalysed by riboflavin synthase: YQ44_18900.
8) Riboflavin => FMN. ATP + Riboflavin <=> ADP + FMN (R00549, EC 2.7.1.26). Catalysed by riboflavin kinase / FMN adenylyltransferase: YQ44_04375.
9) FMN => FAD. ATP + FMN <=> Diphosphate + FAD (R00161, EC 2.7.7.2). Catalysed by riboflavin kinase / FMN adenylyltransferase: YQ44_04375.

[Reaction sequence 4]
1) Chorismate <=> 4-Hydroxybenzoate. 4-Hydroxybenzoate + Pyruvate <=> Chorismate (R01302, EC 4.1.3.40). Catalysed by chorismate lyase: YQ44_02510.
2) 4-Hydroxybenzoate + all-trans-Polyprenyl diphosphate => 4-Hydroxy-3-polyprenylbenzoate. all-trans-Polyprenyl diphosphate + 4-Hydroxybenzoate <=> 4-Hydroxy-3-polyprenylbenzoate + Diphosphate (R05000, EC 2.5.1.39). Catalysed by 4-hydroxybenzoate polyprenyltransferase: YQ44_22870.
3) 4-Hydroxy-3-polyprenylbenzoate => 2-Polyprenylphenol. 2-Polyprenylphenol + CO2 <=> 4-Hydroxy-3-polyprenylbenzoate (R04985, EC 4.1.1.98). Catalysed by 4-hydroxy-3-polyprenylbenzoate decarboxylase: YQ44_18865; flavin prenyltransferase: YQ44_27270.
4) 2-Polyprenylphenol => 2-Polyprenyl-6-hydroxyphenol. 2-Polyprenylphenol + NADPH + H+ + Oxygen <=> 2-Polyprenyl-6-hydroxyphenol + NADP+ + H2O (R08768, EC 1.14.13.240). Catalysed by 2-polyprenylphenol 6-hydroxylase: YQ44_23770.
5) 2-Polyprenyl-6-hydroxyphenol => 2-Polyprenyl-6-methoxyphenol. 2-Polyprenyl-6-hydroxyphenol + S-Adenosyl-L-methionine <=> 2-Polyprenyl-6-methoxyphenol + S-Adenosyl-L-homocysteine (R08769, EC 2.1.1.222). Catalysed by 2-polyprenyl-6-hydroxyphenyl methylase / 3-demethylubiquinone-9 3-methyltransferase: YQ44_20305.
6) 2-Polyprenyl-6-methoxyphenol => 2-Methoxy-6-all-trans-polyprenyl-1,4-benzoquinol. 2-Polyprenyl-6-methoxyphenol + Oxygen <=> 2-Methoxy-6-all-trans-polyprenyl-1,4-benzoquinol + H2O (R12658, EC 1.14.13.-). Catalysed by 2-octaprenyl-6-methoxyphenol hydroxylase: YQ44_00665.
7) 2-Methoxy-6-all-trans-polyprenyl-1,4-benzoquinol => 5-Methoxy-2-methyl-3-(all-trans-polyprenyl)benzene-1,4-diol. S-Adenosyl-L-methionine + 2-Methoxy-6-all-trans-polyprenyl-1,4-benzoquinol <=> S-Adenosyl-L-homocysteine + 5-Methoxy-2-methyl-3-(all-trans-polyprenyl)benzene-1,4-diol (R09737, EC 2.1.1.201). Catalysed by demethylmenaquinone methyltransferase / 2-methoxy-6-polyprenyl-1,4-benzoquinol methylase: YQ44_24460.
8) 5-Methoxy-2-methyl-3-(all-trans-polyprenyl)benzene-1,4-diol => 3-Demethylubiquinol. 5-Methoxy-2-methyl-3-(all-trans-polyprenyl)benzene-1,4-diol + Reduced acceptor + Oxygen <=> 3-Demethylubiquinol + Acceptor + H2O (R12067, EC 1.14.99.60). Catalysed by 3-demethoxyubiquinol 3-hydroxylase: YQ44_23255.
9) 3-Demethylubiquinol => Ubiquinol. S-Adenosyl-L-methionine + 3-Demethylubiquinol <=> S-Adenosyl-L-homocysteine + Ubiquinol (R12657, EC 2.1.1.64). Catalysed by 2-polyprenyl-6-hydroxyphenyl methylase / 3-demethylubiquinone-9 3-methyltransferase: YQ44_20305.

[Reaction sequence 5 (genes listed for only part of it)]
1) GTP => Formamidopyrimidine nucleoside triphosphate. GTP + H2O <=> Formamidopyrimidine nucleoside triphosphate (R00428, EC 3.5.4.16). Catalysed by GTP cyclohydrolase IA: YQ44_27830; GTP cyclohydrolase IB: YQ44_10725.
2) Formamidopyrimidine nucleoside triphosphate => 2,5-Diaminopyrimidine nucleoside triphosphate. Formamidopyrimidine nucleoside triphosphate + H2O <=> 2,5-Diaminopyrimidine nucleoside triphosphate + Formate (R05046, EC 3.5.4.16). Catalysed by GTP cyclohydrolase IA: YQ44_27830; GTP cyclohydrolase IB: YQ44_10725.
3) 2,5-Diaminopyrimidine nucleoside triphosphate <=> 2,5-Diamino-6-(5'-triphosphoryl-3',4'-trihydroxy-2'-oxopentyl)-amino-4-oxopyrimidine (R05048, EC 3.5.4.16). Catalysed by GTP cyclohydrolase IA: YQ44_27830; GTP cyclohydrolase IB: YQ44_10725.
4) 2,5-Diamino-6-(5'-triphosphoryl-3',4'-trihydroxy-2'-oxopentyl)-amino-4-oxopyrimidine => 7,8-Dihydroneopterin 3'-triphosphate. 7,8-Dihydroneopterin 3'-triphosphate + H2O <=> 2,5-Diamino-6-(5'-triphosphoryl-3',4'-trihydroxy-2'-oxopentyl)-amino-4-oxopyrimidine (R04639, EC 3.5.4.16). Catalysed by GTP cyclohydrolase IA: YQ44_27830; GTP cyclohydrolase IB: YQ44_10725.
5) 7,8-Dihydroneopterin 3'-triphosphate => Dihydroneopterin phosphate. 7,8-Dihydroneopterin 3'-triphosphate + H2O <=> Dihydroneopterin phosphate + Diphosphate (R04638, EC 3.6.1.67). Catalysed by dihydroneopterin triphosphate diphosphatase: YQ44_24420.
6) Dihydroneopterin phosphate => 7,8-Dihydroneopterin. Reaction R04621. No gene is listed for this step.
Alternative to steps 5-6: 7,8-Dihydroneopterin 3'-triphosphate => 7,8-Dihydroneopterin. 7,8-Dihydroneopterin 3'-triphosphate + 3 H2O <=> 7,8-Dihydroneopterin + 3 Orthophosphate (R04620, EC 3.1.3.1). Catalysed by alkaline phosphatase: YQ44_23315, YQ44_23320; alkaline phosphatase D: YQ44_00285, YQ44_03525.
7) 7,8-Dihydroneopterin => 6-(Hydroxymethyl)-7,8-dihydropterin. 7,8-Dihydroneopterin <=> Glycolaldehyde + 6-(Hydroxymethyl)-7,8-dihydropterin (R03504, EC 4.1.2.25). Catalysed by 7,8-dihydroneopterin aldolase/epimerase/oxygenase: YQ44_25255.
8) 6-(Hydroxymethyl)-7,8-dihydropterin => 6-Hydroxymethyl-7,8-dihydropterin diphosphate. ATP + 6-(Hydroxymethyl)-7,8-dihydropterin <=> AMP + 6-Hydroxymethyl-7,8-dihydropterin diphosphate (R03503, EC 2.7.6.3). Catalysed by 2-amino-4-hydroxy-6-hydroxymethyldihydropteridine diphosphokinase: YQ44_01255.
9) From the product of step 7: 6-(Hydroxymethyl)-7,8-dihydropterin => Dihydropteroate. 6-(Hydroxymethyl)-7,8-dihydropterin + 4-Aminobenzoate <=> Dihydropteroate + H2O (R03066, EC 2.5.1.15). Catalysed by dihydropteroate synthase: YQ44_15875.
10) From the product of step 8: 6-Hydroxymethyl-7,8-dihydropterin diphosphate => Dihydropteroate. 6-Hydroxymethyl-7,8-dihydropterin diphosphate + 4-Aminobenzoate <=> Diphosphate + Dihydropteroate (R03067, EC 2.5.1.15). Catalysed by dihydropteroate synthase: YQ44_15875.
11) Dihydropteroate => Dihydrofolate. ATP + Dihydropteroate + L-Glutamate <=> ADP + Orthophosphate + Dihydrofolate (R02237, EC 6.3.2.12, 6.3.2.17). Catalysed by dihydrofolate synthase / folylpolyglutamate synthase: YQ44_05630.
12) Dihydrofolate <=> Tetrahydrofolate. Tetrahydrofolate + NAD+ <=> Dihydrofolate + NADH + H+ (R00936, EC 1.5.1.3). Catalysed by dihydrofolate reductase: YQ44_10225. Alternatively: Tetrahydrofolate + NADP+ <=> Dihydrofolate + NADPH + H+ (R00939, EC 1.5.1.3). Catalysed by dihydrofolate reductase: YQ44_10225.

[Reaction sequence 6]
1) Chorismate <=> 4-Hydroxybenzoate. Reaction R01302 (YQ44_02510), as in step 1 of reaction sequence 4.
2) 4-Hydroxybenzoate + all-trans-Polyprenyl diphosphate => 4-Hydroxy-3-polyprenylbenzoate. Reaction R05000 (YQ44_22870), as in step 2 of reaction sequence 4.
3) 4-Hydroxy-3-polyprenylbenzoate => 2-Polyprenylphenol. Reaction R04985 (YQ44_18865, YQ44_27270), as in step 3 of reaction sequence 4.
4) 2-Polyprenylphenol => 2-Polyprenyl-6-hydroxyphenol. 2-Polyprenylphenol + Prephenate + Acceptor <=> 2-Polyprenyl-6-hydroxyphenol + Phenylpyruvate + CO2 + Reduced acceptor (R13439, EC 1.97.1.15). Catalysed by 2-(all-trans-polyprenyl)phenol 6-hydroxylase (prephenate) UbiU: YQ44_16595; 2-(all-trans-polyprenyl)phenol 6-hydroxylase (prephenate) UbiV: YQ44_16590.
5) 2-Polyprenyl-6-hydroxyphenol => 2-Polyprenyl-6-methoxyphenol. Reaction R08769 (YQ44_20305), as in step 5 of reaction sequence 4.
6) 2-Polyprenyl-6-methoxyphenol => 2-Methoxy-6-all-trans-polyprenyl-1,4-benzoquinol. 2-Polyprenyl-6-methoxyphenol + Prephenate + Acceptor <=> 2-Methoxy-6-all-trans-polyprenyl-1,4-benzoquinol + Phenylpyruvate + CO2 + Reduced acceptor (R13440, EC 1.97.1.15). Catalysed by 2-(all-trans-polyprenyl)phenol 6-hydroxylase (prephenate) UbiU: YQ44_16595; 2-(all-trans-polyprenyl)phenol 6-hydroxylase (prephenate) UbiV: YQ44_16590.
7) 2-Methoxy-6-all-trans-polyprenyl-1,4-benzoquinol => 5-Methoxy-2-methyl-3-(all-trans-polyprenyl)benzene-1,4-diol. Reaction R09737 (YQ44_24460), as in step 7 of reaction sequence 4.
8) 5-Methoxy-2-methyl-3-(all-trans-polyprenyl)benzene-1,4-diol => 3-Demethylubiquinol. 5-Methoxy-2-methyl-3-(all-trans-polyprenyl)benzene-1,4-diol + Prephenate + Acceptor <=> 3-Demethylubiquinol + Phenylpyruvate + CO2 + Reduced acceptor (R13441, EC 1.97.1.15). Catalysed by 2-(all-trans-polyprenyl)phenol 6-hydroxylase (prephenate) UbiU: YQ44_16595; 2-(all-trans-polyprenyl)phenol 6-hydroxylase (prephenate) UbiV: YQ44_16590.
9) 3-Demethylubiquinol => Ubiquinol. Reaction R12657 (YQ44_20305), as in step 9 of reaction sequence 4.

[Reaction sequence 7]
1) UMP <=> UDP. ATP + UMP <=> ADP + UDP (R00158, EC 2.7.4.22). Catalysed by uridylate kinase: YQ44_14715.
2) UDP <=> UTP. ATP + UDP <=> ADP + UTP (R00156, EC 2.7.4.6). Catalysed by nucleoside-diphosphate kinase: YQ44_06540.
3) UTP => CTP. ATP + UTP + Ammonia <=> ADP + Orthophosphate + CTP (R00571, EC 6.3.4.2). Catalysed by CTP synthase: pyrG (YQ44_05225). Alternatively: ATP + UTP + L-Glutamine + H2O <=> ADP + Orthophosphate + CTP + L-Glutamate (R00573, EC 6.3.4.2). Catalysed by CTP synthase: pyrG.
4) CTP <=> CDP. ATP + CDP <=> ADP + CTP (R00570, EC 2.7.4.6). Catalysed by nucleoside-diphosphate kinase: YQ44_06540.

[Reaction sequence 8]
1) L-Aspartate => Iminoaspartate. L-Aspartate + Oxygen <=> Iminoaspartate + Hydrogen peroxide (R00481, EC 1.4.3.16). Catalysed by L-aspartate oxidase: YQ44_12980.
2) Iminoaspartate => Quinolinate. Quinolinate + 2 H2O + Orthophosphate <=> Iminoaspartate + Glycerone phosphate (R04292, EC 2.5.1.72). Catalysed by quinolinate synthase: YQ44_11620.
3) Quinolinate => Nicotinate D-ribonucleotide. Nicotinate D-ribonucleotide + Diphosphate + CO2 <=> Quinolinate + 5-Phospho-alpha-D-ribose 1-diphosphate (R03348, EC 2.4.2.19). Catalysed by nicotinate-nucleotide pyrophosphorylase (carboxylating): YQ44_11625.
4) Nicotinate D-ribonucleotide => Deamino-NAD+. ATP + Nicotinate D-ribonucleotide <=> Diphosphate + Deamino-NAD+ (R03005, EC 2.7.7.18). Catalysed by nicotinate-nucleotide adenylyltransferase: YQ44_03500.
5) Deamino-NAD+ => NAD+. ATP + Deamino-NAD+ + L-Glutamine + H2O <=> AMP + Diphosphate + NAD+ + L-Glutamate (R00257, EC 6.3.5.1). Catalysed by NAD+ synthase (glutamine-hydrolysing): YQ44_17965, YQ44_26680.

[Reaction sequence 9]
1) Pantothenate => D-4'-Phosphopantothenate. ATP + Pantothenate <=> ADP + D-4'-Phosphopantothenate (R03018, EC 2.7.1.33). Catalysed by type III pantothenate kinase: YQ44_23440.
2) D-4'-Phosphopantothenate => (R)-4'-Phosphopantothenoyl-L-cysteine. CTP + D-4'-Phosphopantothenate + L-Cysteine <=> CMP + Diphosphate + (R)-4'-Phosphopantothenoyl-L-cysteine (R04231, EC 6.3.2.5). Catalysed by phosphopantothenoylcysteine decarboxylase / phosphopantothenate---cysteine ligase: YQ44_04360.
3) (R)-4'-Phosphopantothenoyl-L-cysteine => Pantetheine 4'-phosphate. (R)-4'-Phosphopantothenoyl-L-cysteine <=> Pantetheine 4'-phosphate + CO2 (R03269, EC 4.1.1.36). Catalysed by phosphopantothenoylcysteine decarboxylase / phosphopantothenate---cysteine ligase: YQ44_04360.
4) Pantetheine 4'-phosphate => Dephospho-CoA. ATP + Pantetheine 4'-phosphate <=> Diphosphate + Dephospho-CoA (R03035, EC 2.7.7.3). Catalysed by pantetheine-phosphate adenylyltransferase: YQ44_26600.
5) Dephospho-CoA => CoA. ATP + Dephospho-CoA <=> ADP + CoA (R00130, EC 2.7.1.24). Catalysed by dephospho-CoA kinase: YQ44_22415.

[Reaction sequence 10]
1) Pimeloyl-[acyl-carrier protein] => 8-Amino-7-oxononanoate. Pimeloyl-[acyl-carrier protein] + L-Alanine <=> 8-Amino-7-oxononanoate + Acyl-carrier protein + CO2 (R10124, EC 2.3.1.47). Catalysed by 8-amino-7-oxononanoate synthase: YQ44_10195, YQ44_27050.
2) New starting compound: Pimeloyl-CoA => 8-Amino-7-oxononanoate. Pimeloyl-CoA + L-Alanine <=> 8-Amino-7-oxononanoate + CoA + CO2 (R03210, EC 2.3.1.47). Catalysed by 8-amino-7-oxononanoate synthase: YQ44_10195, YQ44_27050.
3) 8-Amino-7-oxononanoate => 7,8-Diaminononanoate. S-Adenosyl-L-methionine + 8-Amino-7-oxononanoate <=> S-Adenosyl-4-methylthio-2-oxobutanoate + 7,8-Diaminononanoate (R03231, EC 2.6.1.62). Catalysed by adenosylmethionine---8-amino-7-oxononanoate aminotransferase: YQ44_27055.
4) 7,8-Diaminononanoate => Dethiobiotin. ATP + 7,8-Diaminononanoate + CO2 <=> ADP + Orthophosphate + Dethiobiotin (R03182, EC 6.3.3.3). Catalysed by dethiobiotin synthetase: YQ44_27045.
5) Dethiobiotin => Biotin. Dethiobiotin + Sulfur donor + 2 S-Adenosyl-L-methionine + 2 e- + 2 H+ <=> Biotin + 2 L-Methionine + 2 5'-Deoxyadenosine (R01078, EC 2.8.1.6). Catalysed by biotin synthase: YQ44_27040.

[Reaction sequence 11]
1) GTP => (8S)-3',8-Cyclo-7,8-dihydroguanosine 5'-triphosphate. GTP + S-Adenosyl-L-methionine + Reduced acceptor <=> (8S)-3',8-Cyclo-7,8-dihydroguanosine 5'-triphosphate + 5'-Deoxyadenosine + L-Methionine + Acceptor (R09394, EC 4.1.99.22). Catalysed by GTP 3',8-cyclase: YQ44_04485, YQ44_13535, YQ44_18620.
2) (8S)-3',8-Cyclo-7,8-dihydroguanosine 5'-triphosphate => Precursor Z. (8S)-3',8-Cyclo-7,8-dihydroguanosine 5'-triphosphate + H2O <=> Precursor Z + Diphosphate (R11372, EC 4.6.1.17). Catalysed by cyclic pyranopterin monophosphate synthase: moaC (YQ44_01365).
3) Precursor Z => Molybdopterin. Precursor Z + 2 Thiocarboxy-[sulfur-carrier protein] <=> Molybdopterin + 2 Sulfur-carrier protein (R09395, EC 2.8.1.12). Catalysed by molybdopterin synthase catalytic subunit: YQ44_17155.
4) Molybdopterin => Adenylated molybdopterin. ATP + Molybdopterin <=> Diphosphate + Adenylated molybdopterin (R09726, EC 2.7.7.75). Catalysed by molybdopterin adenylyltransferase: mogA (YQ44_01845).
5) Adenylated molybdopterin => Molybdoenzyme molybdenum cofactor. Adenylated molybdopterin + Molybdate <=> Molybdoenzyme molybdenum cofactor + AMP + H2O (R09735, EC 2.10.1.1). Catalysed by molybdopterin molybdotransferase: YQ44_04480, YQ44_13215.

[Reaction sequence 12]
1) IMP => N6-(1,2-Dicarboxyethyl)-AMP. GTP + IMP + L-Aspartate <=> GDP + Orthophosphate + N6-(1,2-Dicarboxyethyl)-AMP (R01135, EC 6.3.4.4). Catalysed by adenylosuccinate synthase: YQ44_06610.
2) N6-(1,2-Dicarboxyethyl)-AMP => AMP. N6-(1,2-Dicarboxyethyl)-AMP <=> Fumarate + AMP (R01083, EC 4.3.2.2). Catalysed by adenylosuccinate lyase: YQ44_00540.
3) AMP => ADP. ATP + AMP <=> 2 ADP (R00127, EC 2.7.4.3). Catalysed by adenylate kinase: YQ44_19975.

This pathway is Biosynthesis of cofactors - Janthinobacterium sp. 1_2014MBL_MicDiv.
KEGG pathway jaz01240
Class: Pathway map
